AGORA2 Enterococcus faecium UAA950: Pyrimidine catabolism
Organism: Enterococcus faecium UAA950
7 reactions and 6 genes.

reaction | equation | compartment | EC | gene rule | PMID
DCMPDA: DCMP Deaminase | dCMP + Water + proton <-> dUMP + Ammonium | cytosol | 3.5.4.12 | UKA_RS05120 | -
DCYTD: Deoxycytidine Deaminase | Deoxycytidine + Water + proton -> Deoxyuridine + Ammonium | cytosol | 3.5.4.5 | UKA_RS13040 | -
DHORDnad: NAD dependent dihydoorotic acid dehydrogenase | (S)-dihydroorotate + Nicotinamide adenine dinucleotide -> proton + Nicotinamide adenine dinucleotide - reduced + Orotate | cytosol | - | 1158645.3.1506_10.peg or 1158645.3.1507_11.peg | -
DUTPDP: DUTP Diphosphatase | dUTP + Water -> dUMP + proton + Diphosphate | cytosol | 3.6.1.-, 3.6.1.23, 3.6.1.9 | UKA_RS16935 | -
CYTD: Cytidine Deaminase | Cytidine + Water + proton -> Ammonium + Uridine | cytosol | 3.5.4.5 | UKA_RS13040 | -
PYNP2r: Pyrimidine-Nucleoside Phosphorylase (Uracil) | hydrogenphosphate + Uridine <-> alpha-D-Ribose 1-phosphate + uracil | cytosol | 2.4.2.2, 2.4.2.3 | UKA_RS13030 | -
PYNP1r: pyrimidine nucleoside phosphorylase cytosine | cytosine + alpha-D-Ribose 1-phosphate <-> Cytidine + hydrogenphosphate | cytosol | 2.4.2.2 | UKA_RS13030 | -

Genes: UKA_RS13040, UKA_RS05120, 1158645.3.1506_10.peg, 1158645.3.1507_11.peg, UKA_RS16935, UKA_RS13030